SRR9274739.asm1 (Gibbons-Lab/2021_microbiome_course_data): Purine and Pyrimidine Biosynthesis
Organism: an organism or community that the file does not name
28 reactions and 32 genes.
The model file names no subsystems; reactions are grouped by the subsystem or pathway that their identifiers have in BiGG, VMH, KEGG or MetaCyc, so a group may be only a fragment of its pathway.

1. Adenylosuccinate synthase, EC 6.3.4.4
   L-Aspartate + GTP + IMP → N6-(1,2-Dicarboxyethyl)-AMP + GDP + 2 H+ + Phosphate  (cytosol)
   Genes: k141_11_51
   Rhea 15753, 15754; KEGG R01135; MetaNetX MNXR95495

2. Adenylsuccinate lyase, EC 4.3.2.2
   N6-(1,2-Dicarboxyethyl)-AMP ⇌ AMP + Fumarate  (cytosol)
   Genes: k141_158_67
   Rhea 16853, 16854; KEGG R01083; MetaNetX MNXR95493

3. Adenylosuccinate lyase, EC 4.3.2.2
   (S)-2-[5-Amino-1-(5-phospho-D-ribosyl)imidazole-4-carboxamido]succinate ⇌ 5-Amino-1-(5-Phospho-D-ribosyl)imidazole-4-carboxamide + Fumarate  (cytosol)
   Genes: k141_158_67
   Rhea 23920, 23921; KEGG R04559; MetaNetX MNXR108966

4. Phosphoribosylaminoimidazolecarboxamide formyltransferase, EC 2.1.2.3
   10-Formyltetrahydrofolate + 5-Amino-1-(5-Phospho-D-ribosyl)imidazole-4-carboxamide ⇌ 5-Formamido-1-(5-phospho-D-ribosyl)imidazole-4-carboxamide + 5,6,7,8-Tetrahydrofolate  (cytosol)
   Genes: k141_151_11 or k141_158_1
   Rhea 22192, 22193; KEGG R04560; MetaNetX MNXR95639

5. IMP cyclohydrolase, EC 2.1.2.3, 3.5.4.10
   H2O + IMP ⇌ 5-Formamido-1-(5-phospho-D-ribosyl)imidazole-4-carboxamide  (cytosol)
   Genes: k141_151_11 or k141_158_1
   Rhea 18445, 18446; KEGG R01127; MetaNetX MNXR100783

6. Phosphoribosylglycinamide formyltransferase, EC 2.1.2.2
   10-Formyltetrahydrofolate + N1-(5-Phospho-D-ribosyl)glycinamide ⇌ N2-Formyl-N1-(5-phospho-D-ribosyl)glycinamide + H+ + 5,6,7,8-Tetrahydrofolate  (cytosol)
   Genes: k141_163_25 or k141_16_46 or k141_4_24 or k141_5_10
   Rhea 15053, 15054; KEGG R04325; MetaNetX MNXR99623

7. Phosphoribosylformylglycinamidine synthase, EC 6.3.5.3
   ATP + N2-Formyl-N1-(5-phospho-D-ribosyl)glycinamide + L-Glutamine + H2O → ADP + 2-(Formamido)-N1-(5-phospho-D-ribosyl)acetamidine + L-Glutamate + 2 H+ + Phosphate  (cytosol)
   Genes: k141_100_27
   Rhea 17129, 17130; MetaNetX MNXR138721

8. Phosphoribosylaminoimidazole synthase, EC 6.3.3.1
   ATP + 2-(Formamido)-N1-(5-phospho-D-ribosyl)acetamidine → ADP + 5-amino-1-(5-phospho-D-ribosyl)imidazole + H+ + Phosphate  (cytosol)
   Genes: k141_4_24
   Rhea 23032, 23033; MetaNetX MNXR138720

9. Phosphoribosylaminoimidazole carboxylase, EC 6.3.4.18
   5-amino-1-(5-phospho-D-ribosyl)imidazole + ATP + Bicarbonate → 5-phosphoribosyl-5-carboxyaminoimidazole + ADP + H+ + Phosphate  (cytosol)
   Genes: k141_16_46 or k141_42_28
   Rhea 19317, 19318; MetaNetX MNXR95644

10. Phosphoribosylaminoimidazole carboxylase (mutase rxn), EC 5.4.99.18
   5-amino-1-(5-phospho-D-ribosyl)imidazole-4-carboxylate ⇌ 5-phosphoribosyl-5-carboxyaminoimidazole  (cytosol)
   Genes: k141_42_28
   Rhea 13193, 13194; KEGG R07405; MetaNetX MNXR95645

11. Fumarate dependent DHORD, EC 1.3.98.1
   (S)-Dihydroorotate + Fumarate → Orotate + Succinate  (cytosol)
   Genes: k141_154_111 or k141_5_29
   Rhea 30059, 30060; KEGG R01867; MetaNetX MNXR97425

12. Orotate phosphoribosyltransferase, EC 2.4.2.10
   Orotidine 5'-phosphate + Diphosphate ⇌ Orotate + 5-Phospho-alpha-D-ribose 1-diphosphate  (cytosol)
   Genes: k141_117_4
   Rhea 10380, 10381; KEGG R01870; MetaNetX MNXR102231

13. Glutamine phosphoribosyldiphosphate amidotransferase, EC 2.4.2.14
   L-Glutamine + H2O + 5-Phospho-alpha-D-ribose 1-diphosphate → L-Glutamate + Diphosphate + 5-Phospho-beta-D-ribosylamine  (cytosol)
   Genes: k141_30_7 or k141_5_163
   Rhea 14905, 14906; KEGG R01072; MetaNetX MNXR100287

14. Phosphoribosylglycinamide synthase, EC 6.3.4.13
   ATP + Glycine + 5-Phospho-beta-D-ribosylamine ⇌ ADP + N1-(5-Phospho-D-ribosyl)glycinamide + H+ + Phosphate  (cytosol)
   Genes: k141_4_24
   KEGG R04144; MetaNetX MNXR103139

15. GAR transformylase-T, EC 2.1.2.-
   ATP + Formate + N1-(5-Phospho-D-ribosyl)glycinamide → ADP + N2-Formyl-N1-(5-phospho-D-ribosyl)glycinamide + H+ + Phosphate  (cytosol)
   Genes: k141_163_25 or k141_16_46
   Rhea 24829, 24830; KEGG R06974; MetaNetX MNXR100042

16. Aspartate carbamoyltransferase, EC 2.1.3.2
   L-Aspartate + Carbamoyl phosphate → N-Carbamoyl-L-aspartate + H+ + Phosphate  (cytosol)
   Genes: k141_154_83 or k141_5_161 or (k141_120_114 and k141_154_83)
   Rhea 20013, 20014; KEGG R01397; MetaNetX MNXR96080

17. Dihydroorotase, EC 3.5.2.3
   (S)-Dihydroorotate + H2O ⇌ N-Carbamoyl-L-aspartate + H+  (cytosol)
   Genes: k141_120_114 or k141_146_15 or k141_5_161
   Rhea 24296, 24297; KEGG R01993; MetaNetX MNXR97428

18. CTP synthase (glutamine), EC 6.3.4.2
   ATP + L-Glutamine + H2O + UTP → ADP + CTP + L-Glutamate + 2 H+ + Phosphate  (cytosol)
   Genes: k141_154_69
   Rhea 26426, 26427; KEGG R00573; MetaNetX MNXR96945

19. Dihydoorotic acid dehydrogenase (quinone8)
   (S)-Dihydroorotate + Ubiquinone-8 → Orotate + Ubiquinol-8  (cytosol)
   Genes: k141_154_110 or (k141_154_110 and k141_154_111)
   Rhea 28687, 28688; MetaNetX MNXR97418

20. Dihydroorotic acid (menaquinone-8)
   (S)-Dihydroorotate + Menaquinone 8 → Menaquinol 8 + Orotate  (cytosol)
   Genes: k141_154_110 and k141_154_111
   Rhea 29199, 29200; MetaNetX MNXR97421

21. Dihydoorotic acid dehydrogenase  irreversible, EC 1.3.99.11
   (S)-Dihydroorotate + O2 → Hydrogen peroxide + Orotate  (cytosol)
   Genes: k141_154_110 and k141_154_111
   Rhea 15441, 15442; MetaNetX MNXR97426

22. IMP dehydrogenase, EC 1.1.1.205
   H2O + IMP + NAD+ → H+ + NADH + Xanthosine 5'-phosphate  (cytosol)
   Genes: k141_142_74 or k141_33_32
   Rhea 11708, 11709; KEGG R01130; MetaNetX MNXR100830

23. GMP synthase, EC 6.3.5.2
   ATP + Ammonium + Xanthosine 5'-phosphate → AMP + GMP + 2 H+ + Diphosphate  (cytosol)
   Genes: k141_0_44 or k141_0_45
   Rhea 18301, 18302; KEGG R01230; MetaNetX MNXR100383

24. Guanylate kinase  GMPdATP, EC 2.7.4.8
   DATP + GMP ⇌ DADP + GDP  (cytosol)
   Genes: k141_158_48
   MetaNetX MNXR100145

25. GMP synthase, EC 6.3.5.2
   ATP + L-Glutamine + H2O + Xanthosine 5'-phosphate → AMP + L-Glutamate + GMP + 2 H+ + Diphosphate  (cytosol)
   Genes: k141_0_44 or k141_0_45
   Rhea 11680, 11681; KEGG R01231; MetaNetX MNXR100384

26. Orotidine-5'-phosphate decarboxylase, EC 4.1.1.23
   H+ + Orotidine 5'-phosphate → CO2 + UMP  (cytosol)
   Genes: k141_100_11
   Rhea 11596, 11597; KEGG R00965; MetaNetX MNXR102190

27. Phosphoribosylaminoimidazolesuccinocarboxamide synthase, EC 6.3.2.6
   5-amino-1-(5-phospho-D-ribosyl)imidazole-4-carboxylate + L-Aspartate + ATP → (S)-2-[5-Amino-1-(5-phospho-D-ribosyl)imidazole-4-carboxamido]succinate + ADP + H+ + Phosphate  (cytosol)
   Genes: k141_107_30
   Rhea 22628, 22629; KEGG R04591; MetaNetX MNXR108987

28. YUMP synthetase
   Alpha-D-Ribose 5-phosphate + Uracil ⇌ H2O + Pseudouridine 5 phosphate  (cytosol)
   Genes: k141_107_33 or k141_49_70 or (k141_158_66 and k141_1_82)
   MetaNetX MNXR103310

Genes: k141_158_67, k141_11_51, k141_151_11, k141_158_1, k141_16_46, k141_42_28, k141_154_83, k141_5_161, k141_120_114, k141_154_69, k141_154_110, k141_154_111, k141_5_29, k141_146_15, k141_163_25, k141_4_24, k141_5_10, k141_158_48, k141_30_7, k141_5_163, k141_0_44, k141_0_45, k141_142_74, k141_33_32, k141_100_11, k141_117_4, k141_107_30, k141_100_27, k141_107_33, k141_49_70, k141_158_66, k141_1_82